Pathway: Metabolic pathways - Ehrlichia chaffeensis Osceola (part 2 of 3)
KEGG pathway echs01100
Organism: Ehrlichia chaffeensis Osceola (Prokaryotes > Bacteria > Alphaproteobacteria > Ehrlichia)
The steps and any description are KEGG's general ones. This genome's genes are matched to them by orthology.
Only part of this genome's gene assignments is listed here.

[De novo purine biosynthesis, PRPP + glutamine => IMP (module M00048, partly present)]
2. 5-Phosphoribosylamine <=> 5'-Phosphoribosylglycinamide. ATP + 5-Phosphoribosylamine + Glycine <=> ADP + Orthophosphate + 5'-Phosphoribosylglycinamide (R04144, EC 6.3.4.13). Catalysed by phosphoribosylamine---glycine ligase: purD (ECHOSC_0162).
3. 5'-Phosphoribosylglycinamide <=> 5'-Phosphoribosyl-N-formylglycinamide. 10-Formyltetrahydrofolate + 5'-Phosphoribosylglycinamide <=> Tetrahydrofolate + 5'-Phosphoribosyl-N-formylglycinamide (R04325, EC 2.1.2.2). Catalysed by phosphoribosylglycinamide formyltransferase 1: purN (ECHOSC_0324).
4. 5'-Phosphoribosyl-N-formylglycinamide <=> 2-(Formamido)-N1-(5'-phosphoribosyl)acetamidine. ATP + 5'-Phosphoribosyl-N-formylglycinamide + L-Glutamine + H2O <=> ADP + Orthophosphate + 2-(Formamido)-N1-(5'-phosphoribosyl)acetamidine + L-Glutamate (R04463, EC 6.3.5.3). Catalysed by phosphoribosylformylglycinamidine synthase subunit PurQ / glutaminase: ECHOSC_0316; phosphoribosylformylglycinamidine synthase subunit PurSL: ECHOSC_0308.
5. 2-(Formamido)-N1-(5'-phosphoribosyl)acetamidine <=> Aminoimidazole ribotide. ATP + 2-(Formamido)-N1-(5'-phosphoribosyl)acetamidine <=> ADP + Orthophosphate + Aminoimidazole ribotide (R04208, EC 6.3.3.1). Catalysed by phosphoribosylformylglycinamidine cyclo-ligase: purM (ECHOSC_0301).
6. Aminoimidazole ribotide <=> 5-Carboxyamino-1-(5-phospho-D-ribosyl)imidazole. ATP + Aminoimidazole ribotide + HCO3- <=> ADP + Orthophosphate + 5-Carboxyamino-1-(5-phospho-D-ribosyl)imidazole (R07404, EC 6.3.4.18). Catalysed by 5-(carboxyamino)imidazole ribonucleotide synthase: purK (ECHOSC_0140).
7. 5-Carboxyamino-1-(5-phospho-D-ribosyl)imidazole <=> 1-(5-Phospho-D-ribosyl)-5-amino-4-imidazolecarboxylate (R07405, EC 5.4.99.18). Catalysed by 5-(carboxyamino)imidazole ribonucleotide mutase: purE (ECHOSC_0928).
8. 1-(5-Phospho-D-ribosyl)-5-amino-4-imidazolecarboxylate <=> 1-(5'-Phosphoribosyl)-5-amino-4-(N-succinocarboxamide)-imidazole. ATP + 1-(5-Phospho-D-ribosyl)-5-amino-4-imidazolecarboxylate + L-Aspartate <=> ADP + Orthophosphate + 1-(5'-Phosphoribosyl)-5-amino-4-(N-succinocarboxamide)-imidazole (R04591, EC 6.3.2.6). Catalysed by phosphoribosylaminoimidazole-succinocarboxamide synthase: purC (ECHOSC_0248).
9. 1-(5'-Phosphoribosyl)-5-amino-4-(N-succinocarboxamide)-imidazole <=> 1-(5'-Phosphoribosyl)-5-amino-4-imidazolecarboxamide. 1-(5'-Phosphoribosyl)-5-amino-4-(N-succinocarboxamide)-imidazole <=> Fumarate + 1-(5'-Phosphoribosyl)-5-amino-4-imidazolecarboxamide (R04559, EC 4.3.2.2). Catalysed by adenylosuccinate lyase: purB.
10. 1-(5'-Phosphoribosyl)-5-amino-4-imidazolecarboxamide <=> 1-(5'-Phosphoribosyl)-5-formamido-4-imidazolecarboxamide. 10-Formyltetrahydrofolate + 1-(5'-Phosphoribosyl)-5-amino-4-imidazolecarboxamide <=> Tetrahydrofolate + 1-(5'-Phosphoribosyl)-5-formamido-4-imidazolecarboxamide (R04560, EC 2.1.2.3). Catalysed by phosphoribosylaminoimidazolecarboxamide formyltransferase / IMP cyclohydrolase: purH (ECHOSC_0103).
11. 1-(5'-Phosphoribosyl)-5-formamido-4-imidazolecarboxamide <=> IMP. IMP + H2O <=> 1-(5'-Phosphoribosyl)-5-formamido-4-imidazolecarboxamide (R01127, EC 3.5.4.10). Catalysed by phosphoribosylaminoimidazolecarboxamide formyltransferase / IMP cyclohydrolase: purH.

[Tetrahydrofolate biosynthesis, GTP => THF (module M00126, partly present)]
1. GTP <=> Formamidopyrimidine nucleoside triphosphate. GTP + H2O <=> Formamidopyrimidine nucleoside triphosphate (R00428, EC 3.5.4.16). Catalysed by GTP cyclohydrolase IA: ECHOSC_0584.
2. Formamidopyrimidine nucleoside triphosphate <=> 2,5-Diaminopyrimidine nucleoside triphosphate. Formamidopyrimidine nucleoside triphosphate + H2O <=> 2,5-Diaminopyrimidine nucleoside triphosphate + Formate (R05046, EC 3.5.4.16). Catalysed by GTP cyclohydrolase IA: ECHOSC_0584.
3. 2,5-Diaminopyrimidine nucleoside triphosphate <=> 2,5-Diamino-6-(5'-triphosphoryl-3',4'-trihydroxy-2'-oxopentyl)-amino-4-oxopyrimidine (R05048, EC 3.5.4.16). Catalysed by GTP cyclohydrolase IA: ECHOSC_0584.
4. 2,5-Diamino-6-(5'-triphosphoryl-3',4'-trihydroxy-2'-oxopentyl)-amino-4-oxopyrimidine <=> 7,8-Dihydroneopterin 3'-triphosphate. 7,8-Dihydroneopterin 3'-triphosphate + H2O <=> 2,5-Diamino-6-(5'-triphosphoryl-3',4'-trihydroxy-2'-oxopentyl)-amino-4-oxopyrimidine (R04639, EC 3.5.4.16). Catalysed by GTP cyclohydrolase IA: ECHOSC_0584.
5. 7,8-Dihydroneopterin 3'-triphosphate <=> Dihydroneopterin phosphate. Reaction R04638.
6. Dihydroneopterin phosphate <=> 7,8-Dihydroneopterin. Reaction R04621.
7. 7,8-Dihydroneopterin <=> 6-(Hydroxymethyl)-7,8-dihydropterin. 7,8-Dihydroneopterin <=> Glycolaldehyde + 6-(Hydroxymethyl)-7,8-dihydropterin (R03504, EC 4.1.2.25). Catalysed by 7,8-dihydroneopterin aldolase/epimerase/oxygenase: ECHOSC_0575.
8. 6-(Hydroxymethyl)-7,8-dihydropterin <=> 6-Hydroxymethyl-7,8-dihydropterin diphosphate. ATP + 6-(Hydroxymethyl)-7,8-dihydropterin <=> AMP + 6-Hydroxymethyl-7,8-dihydropterin diphosphate (R03503, EC 2.7.6.3). Catalysed by 2-amino-4-hydroxy-6-hydroxymethyldihydropteridine diphosphokinase: folK (ECHOSC_0307).
9. From the product of step 7: 6-(Hydroxymethyl)-7,8-dihydropterin <=> Dihydropteroate. 6-(Hydroxymethyl)-7,8-dihydropterin + 4-Aminobenzoate <=> Dihydropteroate + H2O (R03066, EC 2.5.1.15). Catalysed by dihydropteroate synthase: folP (ECHOSC_0333).
10. From the product of step 8: 6-Hydroxymethyl-7,8-dihydropterin diphosphate <=> Dihydropteroate. 6-Hydroxymethyl-7,8-dihydropterin diphosphate + 4-Aminobenzoate <=> Diphosphate + Dihydropteroate (R03067, EC 2.5.1.15). Catalysed by dihydropteroate synthase: folP.
11. Dihydropteroate <=> Dihydrofolate. ATP + Dihydropteroate + L-Glutamate <=> ADP + Orthophosphate + Dihydrofolate (R02237, EC 6.3.2.12, 6.3.2.17). Catalysed by dihydrofolate synthase / folylpolyglutamate synthase: folC (ECHOSC_0632).
12. Dihydrofolate <=> Tetrahydrofolate. Reaction R00936 or R00939.

[Riboflavin biosynthesis, plants and bacteria, GTP => riboflavin/FMN/FAD (module M00125, partly present)]
1. GTP <=> 2,5-Diamino-6-(5-phospho-D-ribosylamino)pyrimidin-4(3H)-one. GTP + 4 H2O <=> Formate + 2,5-Diamino-6-(5-phospho-D-ribosylamino)pyrimidin-4(3H)-one + 2 Orthophosphate (R00425, EC 3.5.4.25). Catalysed by GTP cyclohydrolase II: ECHOSC_1027.
2. 2,5-Diamino-6-(5-phospho-D-ribosylamino)pyrimidin-4(3H)-one <=> 5-Amino-6-(5'-phosphoribosylamino)uracil. 2,5-Diamino-6-(5-phospho-D-ribosylamino)pyrimidin-4(3H)-one + H2O <=> 5-Amino-6-(5'-phosphoribosylamino)uracil + Ammonia (R03459, EC 3.5.4.26). Catalysed by diaminohydroxyphosphoribosylaminopyrimidine deaminase / 5-amino-6-(5-phosphoribosylamino)uracil reductase: ribD (ECHOSC_0919).
3. 5-Amino-6-(5'-phosphoribosylamino)uracil <=> 5-Amino-6-(5'-phospho-D-ribitylamino)uracil. 5-Amino-6-(5'-phospho-D-ribitylamino)uracil + NADP+ <=> 5-Amino-6-(5'-phosphoribosylamino)uracil + NADPH + H+ (R03458, EC 1.1.1.193). Catalysed by diaminohydroxyphosphoribosylaminopyrimidine deaminase / 5-amino-6-(5-phosphoribosylamino)uracil reductase: ribD.
4. 5-Amino-6-(5'-phospho-D-ribitylamino)uracil <=> 5-Amino-6-(1-D-ribitylamino)uracil. Reaction R07280.
5. New starting compound: D-Ribulose 5-phosphate <=> L-3,4-Dihydroxybutan-2-one 4-phosphate. D-Ribulose 5-phosphate <=> L-3,4-Dihydroxybutan-2-one 4-phosphate + Formate (R07281, EC 4.1.99.12). Catalysed by 3,4-dihydroxy 2-butanone 4-phosphate synthase: ribB (ECHOSC_0955).
6. 5-Amino-6-(1-D-ribitylamino)uracil + L-3,4-Dihydroxybutan-2-one 4-phosphate <=> 6,7-Dimethyl-8-(D-ribityl)lumazine. 5-Amino-6-(1-D-ribitylamino)uracil + L-3,4-Dihydroxybutan-2-one 4-phosphate <=> 6,7-Dimethyl-8-(D-ribityl)lumazine + 2 H2O + Orthophosphate (R04457, EC 2.5.1.78). Catalysed by 6,7-dimethyl-8-ribityllumazine synthase: ribH (ECHOSC_0703).
7. 6,7-Dimethyl-8-(D-ribityl)lumazine <=> Riboflavin. 2 6,7-Dimethyl-8-(D-ribityl)lumazine <=> Riboflavin + 5-Amino-6-(1-D-ribitylamino)uracil (R00066, EC 2.5.1.9). Catalysed by riboflavin synthase: ribE (ECHOSC_0208).
8. Riboflavin <=> FMN. ATP + Riboflavin <=> ADP + FMN (R00549, EC 2.7.1.26). Catalysed by riboflavin kinase / FMN adenylyltransferase: ribF (ECHOSC_0116).
9. FMN <=> FAD. ATP + FMN <=> Diphosphate + FAD (R00161, EC 2.7.7.2). Catalysed by riboflavin kinase / FMN adenylyltransferase: ribF.

[Pimeloyl-ACP biosynthesis, BioC-BioH pathway, malonyl-ACP => pimeloyl-ACP (module M00572, partly present)]
1. Malonyl-[acyl-carrier protein] <=> Malonyl-[acp] methyl ester. Reaction R09543.
2. Malonyl-[acp] methyl ester <=> 3-Ketoglutaryl-[acp] methyl ester. Malonyl-[acp] methyl ester + Malonyl-[acyl-carrier protein] <=> 3-Ketoglutaryl-[acp] methyl ester + CO2 + Acyl-carrier protein (R10115, EC 2.3.1.179). Catalysed by 3-oxoacyl-[acyl-carrier-protein] synthase II: fabF.
3. 3-Ketoglutaryl-[acp] methyl ester <=> 3-Hydroxyglutaryl-[acp] methyl ester. 3-Ketoglutaryl-[acp] methyl ester + NADPH + H+ <=> 3-Hydroxyglutaryl-[acp] methyl ester + NADP+ (R10116, EC 1.1.1.100). Catalysed by 3-oxoacyl-[acyl-carrier protein] reductase: fabG.
4. 3-Hydroxyglutaryl-[acp] methyl ester <=> Enoylglutaryl-[acp] methyl ester. 3-Hydroxyglutaryl-[acp] methyl ester <=> Enoylglutaryl-[acp] methyl ester + H2O (R10117, EC 4.2.1.59). Catalysed by 3-hydroxyacyl-[acyl-carrier-protein] dehydratase: fabZ.
5. Enoylglutaryl-[acp] methyl ester <=> Glutaryl-[acp] methyl ester. Enoylglutaryl-[acp] methyl ester + NADPH + H+ <=> Glutaryl-[acp] methyl ester + NADP+ (R10118, EC 1.3.1.10). Catalysed by enoyl-[acyl-carrier protein] reductase I: fabI.
6. Glutaryl-[acp] methyl ester <=> 3-Ketopimeloyl-[acp] methyl ester. Glutaryl-[acp] methyl ester + Malonyl-[acyl-carrier protein] <=> 3-Ketopimeloyl-[acp] methyl ester + CO2 + Acyl-carrier protein (R10119, EC 2.3.1.179). Catalysed by 3-oxoacyl-[acyl-carrier-protein] synthase II: fabF.
7. 3-Ketopimeloyl-[acp] methyl ester <=> 3-Hydroxypimeloyl-[acp] methyl ester. 3-Ketopimeloyl-[acp] methyl ester + NADPH + H+ <=> 3-Hydroxypimeloyl-[acp] methyl ester + NADP+ (R10120, EC 1.1.1.100). Catalysed by 3-oxoacyl-[acyl-carrier protein] reductase: fabG.
8. 3-Hydroxypimeloyl-[acp] methyl ester <=> Enoylpimeloyl-[acp] methyl ester. 3-Hydroxypimeloyl-[acp] methyl ester <=> Enoylpimeloyl-[acp] methyl ester + H2O (R10121, EC 4.2.1.59). Catalysed by 3-hydroxyacyl-[acyl-carrier-protein] dehydratase: fabZ.
9. Enoylpimeloyl-[acp] methyl ester <=> Pimeloyl-[acyl-carrier protein] methyl ester. Enoylpimeloyl-[acp] methyl ester + NADPH + H+ <=> Pimeloyl-[acyl-carrier protein] methyl ester + NADP+ (R10122, EC 1.3.1.10). Catalysed by enoyl-[acyl-carrier protein] reductase I: fabI.
10. Pimeloyl-[acyl-carrier protein] methyl ester <=> Pimeloyl-[acyl-carrier protein]. Reaction R09725.

[Reductive pentose phosphate cycle (Calvin cycle) (module M00165, partly present)]
1. CO2 + D-Ribulose 1,5-bisphosphate <=> 3-Phospho-D-glycerate. Reaction R00024.
2. 3-Phospho-D-glycerate <=> 3-Phospho-D-glyceroyl phosphate. ATP + 3-Phospho-D-glycerate <=> ADP + 3-Phospho-D-glyceroyl phosphate (R01512, EC 2.7.2.3). Catalysed by phosphoglycerate kinase: ECHOSC_1019.
3. 3-Phospho-D-glyceroyl phosphate <=> D-Glyceraldehyde 3-phosphate. D-Glyceraldehyde 3-phosphate + Orthophosphate + NAD+ <=> 3-Phospho-D-glyceroyl phosphate + NADH + H+ (R01061, EC 1.2.1.12). Catalysed by glyceraldehyde 3-phosphate dehydrogenase (phosphorylating): gap (ECHOSC_0021).
4. D-Glyceraldehyde 3-phosphate <=> Glycerone phosphate (R01015, EC 5.3.1.1). Catalysed by triosephosphate isomerase (TIM): tpiA (ECHOSC_0579).
5. D-Glyceraldehyde 3-phosphate + Glycerone phosphate <=> D-Fructose 1,6-bisphosphate. Reaction R01068.
6. D-Fructose 1,6-bisphosphate <=> D-Fructose 6-phosphate. D-Fructose 1,6-bisphosphate + H2O <=> D-Fructose 6-phosphate + Orthophosphate (R00762, EC 3.1.3.11). Catalysed by fructose-1,6-bisphosphatase II: glpX (ECHOSC_0313).
7. D-Fructose 6-phosphate + D-Glyceraldehyde 3-phosphate <=> D-Erythrose 4-phosphate + D-Xylulose 5-phosphate. Reaction R01067 (tkt), as in step 1 of module M00007.
8. D-Erythrose 4-phosphate + Glycerone phosphate <=> Sedoheptulose 1,7-bisphosphate. Reaction R01829.
9. From the product of step 7: D-Erythrose 4-phosphate + D-Fructose 6-phosphate <=> Sedoheptulose 7-phosphate + D-Glyceraldehyde 3-phosphate. Reaction R08575.
10. From the product of step 8: Sedoheptulose 1,7-bisphosphate <=> Sedoheptulose 7-phosphate. Reaction R01845.
11. Sedoheptulose 7-phosphate + D-Glyceraldehyde 3-phosphate <=> D-Ribose 5-phosphate + D-Xylulose 5-phosphate. Reaction R01641 (tkt), as in step 3 of module M00007.
12. D-Ribose 5-phosphate <=> D-Ribulose 5-phosphate. Reaction R01056 (rpiB), as in step 5 of module M00007.
13. From the product of step 11: D-Xylulose 5-phosphate <=> D-Ribulose 5-phosphate. Reaction R01529 (rpe), as in step 4 of module M00007.
14. D-Ribulose 5-phosphate <=> D-Ribulose 1,5-bisphosphate. Reaction R01523.

[Heme biosynthesis, plants and bacteria, glutamate => heme (module M00121, partly present)]
1. L-Glutamate <=> L-Glutamyl-tRNA(Glu). tRNA(Glu) + L-Glutamate + ATP <=> L-Glutamyl-tRNA(Glu) + Diphosphate + AMP (R05578, EC 6.1.1.17). Catalysed by glutamyl-tRNA synthetase: ECHOSC_0179, ECHOSC_0537.
2. L-Glutamyl-tRNA(Glu) <=> (S)-4-Amino-5-oxopentanoate. Reaction R04109.
3. (S)-4-Amino-5-oxopentanoate <=> 5-Aminolevulinate. Reaction R02272.
4. 5-Aminolevulinate <=> Porphobilinogen. 2 5-Aminolevulinate <=> Porphobilinogen + 2 H2O (R00036, EC 4.2.1.24). Catalysed by porphobilinogen synthase: hemB (ECHOSC_0738).
5. Porphobilinogen <=> Hydroxymethylbilane. 4 Porphobilinogen + H2O <=> Hydroxymethylbilane + 4 Ammonia (R00084, EC 2.5.1.61). Catalysed by hydroxymethylbilane synthase: hemC (ECHOSC_0631).
6. Hydroxymethylbilane <=> Uroporphyrinogen III. Reaction R03165.
7. Uroporphyrinogen III <=> Coproporphyrinogen III. Uroporphyrinogen III <=> Coproporphyrinogen III + 4 CO2 (R03197, EC 4.1.1.37). Catalysed by uroporphyrinogen decarboxylase: hemE (ECHOSC_0001).
8. Coproporphyrinogen III <=> Protoporphyrinogen IX. Coproporphyrinogen III + Oxygen <=> Protoporphyrinogen IX + 2 CO2 + 2 H2O (R03220, EC 1.3.3.3). Catalysed by coproporphyrinogen III oxidase: ECHOSC_0525.
9. Protoporphyrinogen IX <=> Protoporphyrin. Protoporphyrinogen IX + 3 Acceptor <=> Protoporphyrin + 3 Reduced acceptor (R12605, EC 1.3.99.-). Catalysed by protoporphyrinogen IX oxidase: ECHOSC_0939.
10. Protoporphyrin <=> Heme. Protoporphyrin + Fe2+ <=> Heme + 2 H+ (R00310, EC 4.98.1.1). Catalysed by protoporphyrin/coproporphyrin ferrochelatase: hemH (ECHOSC_0343).

[C5 isoprenoid biosynthesis, non-mevalonate pathway (module M00096, partly present)]
1. D-Glyceraldehyde 3-phosphate + Pyruvate <=> 1-Deoxy-D-xylulose 5-phosphate. Reaction R05636.
2. 1-Deoxy-D-xylulose 5-phosphate <=> 2-C-Methyl-D-erythritol 4-phosphate. 2-C-Methyl-D-erythritol 4-phosphate + NADP+ <=> 1-Deoxy-D-xylulose 5-phosphate + NADPH + H+ (R05688, EC 1.1.1.267). Catalysed by 1-deoxy-D-xylulose-5-phosphate reductoisomerase: dxr (ECHOSC_0496).
3. 2-C-Methyl-D-erythritol 4-phosphate <=> 4-(Cytidine 5'-diphospho)-2-C-methyl-D-erythritol. 2-C-Methyl-D-erythritol 4-phosphate + CTP <=> 4-(Cytidine 5'-diphospho)-2-C-methyl-D-erythritol + Diphosphate (R05633, EC 2.7.7.60). Catalysed by 2-C-methyl-D-erythritol 4-phosphate cytidylyltransferase: ECHOSC_0931.
4. 4-(Cytidine 5'-diphospho)-2-C-methyl-D-erythritol <=> 2-Phospho-4-(cytidine 5'-diphospho)-2-C-methyl-D-erythritol. 4-(Cytidine 5'-diphospho)-2-C-methyl-D-erythritol + ATP <=> 2-Phospho-4-(cytidine 5'-diphospho)-2-C-methyl-D-erythritol + ADP (R05634, EC 2.7.1.148). Catalysed by 4-diphosphocytidyl-2-C-methyl-D-erythritol kinase: ispE (ECHOSC_0681).
5. 2-Phospho-4-(cytidine 5'-diphospho)-2-C-methyl-D-erythritol <=> 2-C-Methyl-D-erythritol 2,4-cyclodiphosphate. 2-Phospho-4-(cytidine 5'-diphospho)-2-C-methyl-D-erythritol <=> 2-C-Methyl-D-erythritol 2,4-cyclodiphosphate + CMP (R05637, EC 4.6.1.12). Catalysed by 2-C-methyl-D-erythritol 2,4-cyclodiphosphate synthase: ispF (ECHOSC_0932).
6. 2-C-Methyl-D-erythritol 2,4-cyclodiphosphate <=> 1-Hydroxy-2-methyl-2-butenyl 4-diphosphate. 2-C-Methyl-D-erythritol 2,4-cyclodiphosphate + 2 Reduced ferredoxin <=> 1-Hydroxy-2-methyl-2-butenyl 4-diphosphate + H2O + 2 Oxidized ferredoxin (R08689, EC 1.17.7.1). Catalysed by (E)-4-hydroxy-3-methylbut-2-enyl-diphosphate synthase: ispG (ECHOSC_0498). Alternatively: 1-Hydroxy-2-methyl-2-butenyl 4-diphosphate + H2O + Oxidized flavodoxin <=> 2-C-Methyl-D-erythritol 2,4-cyclodiphosphate + Reduced flavodoxin (R10859, EC 1.17.7.3). Catalysed by (E)-4-hydroxy-3-methylbut-2-enyl-diphosphate synthase: ispG.
7. 1-Hydroxy-2-methyl-2-butenyl 4-diphosphate <=> Isopentenyl diphosphate. 1-Hydroxy-2-methyl-2-butenyl 4-diphosphate + 2 Reduced ferredoxin + 2 H+ <=> Isopentenyl diphosphate + 2 Oxidized ferredoxin + H2O (R05884, EC 1.17.7.4). Catalysed by 4-hydroxy-3-methylbut-2-en-1-yl diphosphate reductase: ispH (ECHOSC_0445).
8. Isopentenyl diphosphate <=> Dimethylallyl diphosphate. Reaction R01123.

[De novo pyrimidine biosynthesis, glutamine (+ PRPP) => UMP (module M00051, partly present)]
1. L-Glutamine <=> Carbamoyl phosphate. 2 ATP + L-Glutamine + HCO3- + H2O <=> 2 ADP + Orthophosphate + L-Glutamate + Carbamoyl phosphate (R00575, EC 6.3.5.5). Catalysed by carbamoyl-phosphate synthase large subunit: carB (ECHOSC_0331); carbamoyl-phosphate synthase small subunit: carA (ECHOSC_0446).
2. Carbamoyl phosphate <=> N-Carbamoyl-L-aspartate. Carbamoyl phosphate + L-Aspartate <=> Orthophosphate + N-Carbamoyl-L-aspartate (R01397, EC 2.1.3.2). Catalysed by aspartate carbamoyltransferase catalytic subunit: pyrB (ECHOSC_0554).
3. N-Carbamoyl-L-aspartate <=> (S)-Dihydroorotate. (S)-Dihydroorotate + H2O <=> N-Carbamoyl-L-aspartate (R01993, EC 3.5.2.3). Catalysed by dihydroorotase: pyrC (ECHOSC_0327).
4. (S)-Dihydroorotate <=> Orotate. (S)-Dihydroorotate + Quinone <=> Orotate + Hydroquinone (R01868, EC 1.3.5.2). Catalysed by dihydroorotate dehydrogenase: pyrD (ECHOSC_0842).
5. Orotate + 5-Phospho-alpha-D-ribose 1-diphosphate <=> Orotidine 5'-phosphate. Orotidine 5'-phosphate + Diphosphate <=> Orotate + 5-Phospho-alpha-D-ribose 1-diphosphate (R01870, EC 2.4.2.10). Catalysed by orotate phosphoribosyltransferase: pyrE (ECHOSC_0074).
6. Orotidine 5'-phosphate <=> UMP. Orotidine 5'-phosphate <=> UMP + CO2 (R00965, EC 4.1.1.23). Catalysed by orotidine-5'-phosphate decarboxylase: pyrF (ECHOSC_0712).

[Gluconeogenesis, oxaloacetate => fructose-6P (module M00003, partly present)]
1. Oxaloacetate <=> Phosphoenolpyruvate. Reaction R00431 or R00726 or R00341.
2. Phosphoenolpyruvate <=> 2-Phospho-D-glycerate. 2-Phospho-D-glycerate <=> Phosphoenolpyruvate + H2O (R00658, EC 4.2.1.11). Catalysed by enolase 1/2/3: eno (ECHOSC_0484).
3. 2-Phospho-D-glycerate <=> 3-Phospho-D-glycerate (R01518, EC 5.4.2.12). Catalysed by 2,3-bisphosphoglycerate-independent phosphoglycerate mutase: gpmI (ECHOSC_0448).
4. 3-Phospho-D-glycerate <=> 3-Phospho-D-glyceroyl phosphate. Reaction R01512 (ECHOSC_1019), as in step 2 of module M00165.
5. 3-Phospho-D-glyceroyl phosphate <=> D-Glyceraldehyde 3-phosphate. Reaction R01061 (gap), as in step 3 of module M00165.
6. D-Glyceraldehyde 3-phosphate <=> Glycerone phosphate. Reaction R01015 (tpiA), as in step 4 of module M00165.
7. Glycerone phosphate + D-Glyceraldehyde 3-phosphate <=> D-Fructose 1,6-bisphosphate. Reaction R01068.
8. D-Fructose 1,6-bisphosphate <=> D-Fructose 6-phosphate. Reaction R00762 (glpX), as in step 6 of module M00165.

[NAD biosynthesis, aspartate => quinolinate => NAD (module M00115, partly present)]
1. L-Aspartate <=> Iminoaspartate. Reaction R00481 or R07410 or R07407.
2. Iminoaspartate <=> Quinolinate. Quinolinate + 2 H2O + Orthophosphate <=> Iminoaspartate + Glycerone phosphate (R04292, EC 2.5.1.72). Catalysed by quinolinate synthase: nadA (ECHOSC_1037).
3. Quinolinate <=> Nicotinate D-ribonucleotide. Nicotinate D-ribonucleotide + Diphosphate + CO2 <=> Quinolinate + 5-Phospho-alpha-D-ribose 1-diphosphate (R03348, EC 2.4.2.19). Catalysed by nicotinate-nucleotide pyrophosphorylase (carboxylating): nadC (ECHOSC_0005).
4. Nicotinate D-ribonucleotide <=> Deamino-NAD+. ATP + Nicotinate D-ribonucleotide <=> Diphosphate + Deamino-NAD+ (R03005, EC 2.7.7.18). Catalysed by nicotinate-nucleotide adenylyltransferase: ECHOSC_0726.
5. Deamino-NAD+ <=> NAD+. ATP + Deamino-NAD+ + Ammonia <=> AMP + Diphosphate + NAD+ (R00189, EC 6.3.1.5). Catalysed by NAD+ synthase: nadE (ECHOSC_0739).

[Thiamine biosynthesis, archaea, AIR (+ NAD+) => TMP/TPP (module M00896, partly present)]
1. Glycine + NAD+ <=> ADP-5-ethyl-4-methylthiazole-2-carboxylate. Reaction R12026.
2. ADP-5-ethyl-4-methylthiazole-2-carboxylate <=> 2-(2-Carboxy-4-methylthiazol-5-yl)ethyl phosphate. Reaction R10711.
3. New starting compound: Aminoimidazole ribotide <=> 4-Amino-2-methyl-5-(phosphooxymethyl)pyrimidine. Aminoimidazole ribotide + S-Adenosyl-L-methionine <=> 4-Amino-2-methyl-5-(phosphooxymethyl)pyrimidine + 5'-Deoxyadenosine + L-Methionine + Formate + CO (R03472, EC 4.1.99.17). Catalysed by phosphomethylpyrimidine synthase: thiC (ECHOSC_0719).
4. 4-Amino-2-methyl-5-(phosphooxymethyl)pyrimidine <=> 4-Amino-5-hydroxymethyl-2-methylpyrimidine diphosphate. ATP + 4-Amino-2-methyl-5-(phosphooxymethyl)pyrimidine <=> ADP + 4-Amino-5-hydroxymethyl-2-methylpyrimidine diphosphate (R04509, EC 2.7.4.7). Catalysed by hydroxymethylpyrimidine/phosphomethylpyrimidine kinase: thiD (ECHOSC_0824).
5. 4-Amino-5-hydroxymethyl-2-methylpyrimidine diphosphate + 2-(2-Carboxy-4-methylthiazol-5-yl)ethyl phosphate <=> Thiamin monophosphate. 4-Amino-5-hydroxymethyl-2-methylpyrimidine diphosphate + 2-(2-Carboxy-4-methylthiazol-5-yl)ethyl phosphate <=> Thiamin monophosphate + Diphosphate + CO2 (R10712, EC 2.5.1.3). Catalysed by thiamine-phosphate pyrophosphorylase: thiE (ECHOSC_0802).
6. Thiamin monophosphate <=> Thiamin diphosphate. ATP + Thiamin monophosphate <=> ADP + Thiamin diphosphate (R00617, EC 2.7.4.16). Catalysed by thiamine-monophosphate kinase: thiL (ECHOSC_0469).

[Coenzyme A biosynthesis, pantothenate => CoA (module M00120, partly present)]
1. Pantothenate <=> D-4'-Phosphopantothenate. ATP + Pantothenate <=> ADP + D-4'-Phosphopantothenate (R03018, EC 2.7.1.33). Catalysed by type III pantothenate kinase: coaX (ECHOSC_0843).
2. D-4'-Phosphopantothenate <=> (R)-4'-Phosphopantothenoyl-L-cysteine. CTP + D-4'-Phosphopantothenate + L-Cysteine <=> CMP + Diphosphate + (R)-4'-Phosphopantothenoyl-L-cysteine (R04231, EC 6.3.2.5). Catalysed by phosphopantothenate---cysteine ligase (CTP): ECHOSC_0328.
3. (R)-4'-Phosphopantothenoyl-L-cysteine <=> Pantetheine 4'-phosphate. Reaction R03269.
4. Pantetheine 4'-phosphate <=> Dephospho-CoA. ATP + Pantetheine 4'-phosphate <=> Diphosphate + Dephospho-CoA (R03035, EC 2.7.7.3). Catalysed by pantetheine-phosphate adenylyltransferase: coaD (ECHOSC_0665).
5. Dephospho-CoA <=> CoA. ATP + Dephospho-CoA <=> ADP + CoA (R00130, EC 2.7.1.24). Catalysed by dephospho-CoA kinase: coaE (ECHOSC_0721).

[Fatty acid biosynthesis, initiation (module M00082, partly present)]
1. Acetyl-CoA <=> Malonyl-CoA. Reaction R00742.
2. Malonyl-CoA <=> Malonyl-[acyl-carrier protein]. Malonyl-CoA + Acyl-carrier protein <=> CoA + Malonyl-[acyl-carrier protein] (R01626, EC 2.3.1.39). Catalysed by [acyl-carrier-protein] S-malonyltransferase: fabD (ECHOSC_0198).
3. From the substrate of step 1: Acetyl-CoA <=> Acetyl-[acyl-carrier protein]. Reaction R01624.
4. Acetyl-[acyl-carrier protein] + Malonyl-[acyl-carrier protein] <=> Acetoacetyl-[acp]. Reaction R04355 (fabF), as in step 1 of module M00083.
Alternative to steps 3-4: Acetyl-CoA + Malonyl-[acyl-carrier protein] <=> Acetoacetyl-[acp]. Acetyl-CoA + Malonyl-[acyl-carrier protein] <=> Acetoacetyl-[acp] + CoA + CO2 (R10707, EC 2.3.1.180). Catalysed by 3-oxoacyl-[acyl-carrier-protein] synthase III: fabH (ECHOSC_0392).

[Thiamine salvage pathway, HMP/HET => TMP (module M00899, partly present)]
1. 5-(2-Hydroxyethyl)-4-methylthiazole <=> 4-Methyl-5-(2-phosphooxyethyl)thiazole. Reaction R04448.
2. New starting compound: 4-Amino-5-hydroxymethyl-2-methylpyrimidine <=> 4-Amino-2-methyl-5-(phosphooxymethyl)pyrimidine. ATP + 4-Amino-5-hydroxymethyl-2-methylpyrimidine <=> ADP + 4-Amino-2-methyl-5-(phosphooxymethyl)pyrimidine (R03471, EC 2.7.1.49). Catalysed by hydroxymethylpyrimidine/phosphomethylpyrimidine kinase: thiD.
3. 4-Amino-2-methyl-5-(phosphooxymethyl)pyrimidine <=> 4-Amino-5-hydroxymethyl-2-methylpyrimidine diphosphate. Reaction R04509 (thiD), as in step 4 of module M00896.
4. 4-Amino-5-hydroxymethyl-2-methylpyrimidine diphosphate + 4-Methyl-5-(2-phosphooxyethyl)thiazole <=> Thiamin monophosphate. 4-Amino-5-hydroxymethyl-2-methylpyrimidine diphosphate + 4-Methyl-5-(2-phosphooxyethyl)thiazole <=> Diphosphate + Thiamin monophosphate (R03223, EC 2.5.1.3). Catalysed by thiamine-phosphate pyrophosphorylase: thiE.

[C10-C20 isoprenoid biosynthesis, bacteria (module M00364, partly present)]
1. Dimethylallyl diphosphate + Isopentenyl diphosphate <=> Geranyl diphosphate. Dimethylallyl diphosphate + Isopentenyl diphosphate <=> Diphosphate + Geranyl diphosphate (R01658, EC 2.5.1.1). Catalysed by farnesyl diphosphate synthase: ECHOSC_0399.
2. Geranyl diphosphate + Isopentenyl diphosphate <=> trans,trans-Farnesyl diphosphate. Geranyl diphosphate + Isopentenyl diphosphate <=> Diphosphate + trans,trans-Farnesyl diphosphate (R02003, EC 2.5.1.10). Catalysed by farnesyl diphosphate synthase: ECHOSC_0399.
3. trans,trans-Farnesyl diphosphate + Isopentenyl diphosphate <=> Geranylgeranyl diphosphate. Reaction R02061.

[Further reactions]
(S)-3-Hydroxyhexadecanoyl-CoA <=> 3-Oxopalmitoyl-CoA. (S)-3-Hydroxyhexadecanoyl-CoA + NAD+ <=> 3-Oxopalmitoyl-CoA + NADH + H+ (R04737, EC 1.1.1.35). Catalysed by 3-hydroxyacyl-CoA dehydrogenase: ECHOSC_0521.
(S)-3-Hydroxytetradecanoyl-CoA <=> 3-Oxotetradecanoyl-CoA. (S)-3-Hydroxytetradecanoyl-CoA + NAD+ <=> 3-Oxotetradecanoyl-CoA + NADH (R04739, EC 1.1.1.35). Catalysed by 3-hydroxyacyl-CoA dehydrogenase: ECHOSC_0521.
(S)-3-Hydroxydodecanoyl-CoA <=> 3-Oxododecanoyl-CoA. (S)-3-Hydroxydodecanoyl-CoA + NAD+ <=> 3-Oxododecanoyl-CoA + NADH + H+ (R04741, EC 1.1.1.35). Catalysed by 3-hydroxyacyl-CoA dehydrogenase: ECHOSC_0521.
(S)-Hydroxydecanoyl-CoA <=> 3-Oxodecanoyl-CoA. (S)-Hydroxydecanoyl-CoA + NAD+ <=> 3-Oxodecanoyl-CoA + NADH + H+ (R04743, EC 1.1.1.35). Catalysed by 3-hydroxyacyl-CoA dehydrogenase: ECHOSC_0521.
(S)-3-Hydroxyoctanoyl-CoA <=> 3-Oxooctanoyl-CoA. (S)-3-Hydroxyoctanoyl-CoA + NAD+ <=> 3-Oxooctanoyl-CoA + NADH + H+ (R04745, EC 1.1.1.35). Catalysed by 3-hydroxyacyl-CoA dehydrogenase: ECHOSC_0521.
(S)-Hydroxyhexanoyl-CoA <=> 3-Oxohexanoyl-CoA. (S)-Hydroxyhexanoyl-CoA + NAD+ <=> 3-Oxohexanoyl-CoA + NADH + H+ (R04748, EC 1.1.1.35). Catalysed by 3-hydroxyacyl-CoA dehydrogenase: ECHOSC_0521.
(S)-3-Hydroxybutanoyl-CoA <=> Acetoacetyl-CoA. (S)-3-Hydroxybutanoyl-CoA + NAD+ <=> Acetoacetyl-CoA + NADH + H+ (R01975, EC 1.1.1.35). Catalysed by 3-hydroxyacyl-CoA dehydrogenase: ECHOSC_0521.
